Glutathione metabolism in Bifidobacterium animalis subsp. lactis (strain AD011)
Subsystem of Path2Models BMID000000141331, a genome-scale metabolic model of Bifidobacterium animalis subsp. lactis (strain AD011). It holds 6 reactions and 5 genes.
The model assigns no subsystems; reactions are grouped by the KEGG pathway of their KEGG reaction, so a group may be only a fragment of its pathway. Arrows are two-way because the pipeline did not curate directions.

1. 6-phospho-D-gluconate:NADP+ 2-oxidoreductase (decarboxylating) (MNXR2793_i), EC 1.1.1.-, 1.1.1.44
   CO(2) + D-ribulose 5-phosphate(2-) + NADPH ⇌ 6-phosphonatooxy-D-gluconate + NADP(+)  (intracellular)
   Genes: BLA_1007
   KEGG R01528

2. D-glucose-6-phosphate:NADP+ 1-oxidoreductase (MNXR2456_i), EC 1.1.1.49
   H(+) + 6-O-phosphono-D-glucono-1,5-lactone + NADPH ⇌ NADP(+) + beta-D-glucose 6-phosphate(2-)  (intracellular)
   Genes: BLA_1010
   KEGG R00835, R02736

3. Isocitrate:NADP+ oxidoreductase (decarboxylating) (MNXR31729_i), EC 1.1.1.42
   CO(2) + 2-oxoglutarate + NADPH ⇌ NADP(+) + isocitrate(3-)  (intracellular)
   Genes: BLA_1290
   KEGG R00267

4. R04951 (MNXR15854_i), EC 3.4.11.1, 3.4.11.2, 3.4.11.23, 3.4.13.-
   H2O + R-S-Cysteinylglycine ⇌ S-alkyl-L-cysteine + glycine  (intracellular)
   Genes: BLA_0532
   KEGG R04951

5. L-cysteinylglycine dipeptidase (MNXR718_i), EC 3.4.11.1, 3.4.11.2, 3.4.11.23, 3.4.13.-, 3.4.13.18, 3.4.13.3
   H2O + L-cysteinylglycine ⇌ glycine + L-cysteine zwitterion  (intracellular)
   Genes: BLA_0532
   KEGG R00899

6. L-glutamate:L-cysteine gamma-ligase (ADP-forming) (MNXR32879_i), EC 6.3.2.2
   H(+) + L-gamma-glutamyl-L-cysteinate(1-) + ADP + phosphate ⇌ ATP + L-cysteine zwitterion + L-glutamate  (intracellular)
   Genes: BLA_0515
   KEGG R00894